L-phenylalanine degradation VI (Stickland reaction) in an organism or community that the file does not name
Subsystem of GCA_013304445.1 (dienerlab/2026_strain_course), a genome-scale metabolic model of an organism or community that the file does not name. It holds 18 reactions and 3 genes.

1. Phenyllactate:NAD+ oxidoreductase, EC 1.1.1.110
   NAD + PLCT ⇌ H+ + NADH + Phenylpyruvate  (cytosol)
   Genes: JAAITA010000021_1_24
   MetaNetX MNXR106955

2. L-Phenylalanine:2-oxoglutarate aminotransferase, EC 2.6.1.1, 2.6.1.57, 2.6.1.27
   2-Oxoglutarate + L-Phenylalanine ⇌ L-Glutamate + Phenylpyruvate  (cytosol)
   Genes: JAAITA010000003_1_197 or JAAITA010000007_1_57
   MetaNetX MNXR102631

3. L-Aspartate:2-oxoglutarate aminotransferase, EC 2.6.1.1, 2.6.1.57, 2.6.1.27
   2-Oxoglutarate + L-Aspartate ⇌ L-Glutamate + Oxaloacetate  (cytosol)
   Genes: JAAITA010000003_1_197 or JAAITA010000007_1_57
   KEGG R00355; MetaNetX MNXR96079

4. L-Tryptophan:2-oxoglutarate aminotransferase, EC 2.6.1.1, 2.6.1.57, 2.6.1.27
   2-Oxoglutarate + L-Tryptophan ⇌ L-Glutamate + Indolepyruvate  (cytosol)
   Genes: JAAITA010000003_1_197 or JAAITA010000007_1_57
   KEGG R00684; MetaNetX MNXR104947

5. L-Tyrosine:2-oxoglutarate aminotransferase, EC 2.6.1.1, 2.6.1.57, 2.6.1.27
   2-Oxoglutarate + L-Tyrosine ⇌ L-Glutamate + p-hydroxyphenylpyruvate  (cytosol)
   Genes: JAAITA010000003_1_197 or JAAITA010000007_1_57
   KEGG R00734; MetaNetX MNXR105000

6. L-Cysteine:2-oxoglutarate aminotransferase, EC 2.6.1.1, 2.6.1.57, 2.6.1.27
   2-Oxoglutarate + L-Cysteine ⇌ L-Glutamate + Mercaptopyruvate  (cytosol)
   Genes: JAAITA010000003_1_197 or JAAITA010000007_1_57
   KEGG R00895, R00896; MetaNetX MNXR96990

7. L-Cysteate:2-oxoglutarate aminotransferase, EC 2.6.1.1, 2.6.1.57, 2.6.1.27
   2-Oxoglutarate + L-Cysteate ⇌ L-Glutamate + 3-Sulfopyruvate  (cytosol)
   Genes: JAAITA010000003_1_197 or JAAITA010000007_1_57
   KEGG R02433; MetaNetX MNXR95161

8. 3-Sulfino-L-alanine:2-oxoglutarate aminotransferase, EC 2.6.1.1, 2.6.1.57, 2.6.1.27
   2-Oxoglutarate + 3-Sulfinoalanine ⇌ L-Glutamate + 3-Sulfinopyruvate  (cytosol)
   Genes: JAAITA010000003_1_197 or JAAITA010000007_1_57
   KEGG R02619; MetaNetX MNXR107620

9. 5-Hydroxy-L-tryptophan:2-oxoglutarate aminotransferase, EC 2.6.1.1, 2.6.1.57, 2.6.1.27
   2-Oxoglutarate + 5-Hydroxy-L-tryptophan ⇌ L-Glutamate + 5-Hydroxyindolepyruvate  (cytosol)
   Genes: JAAITA010000003_1_197 or JAAITA010000007_1_57
   MetaNetX MNXR107675

10. 2-keto-4-methylthiobutyrate transamination, EC 2.6.1.1, 2.6.1.57, 2.6.1.27
   L-Glutamate + 4-methylthio 2-oxobutyrate ⇌ 2-Oxoglutarate + L-Methionine  (cytosol)
   Genes: JAAITA010000003_1_197 or JAAITA010000007_1_57
   KEGG R07396; MetaNetX MNXR95923

11. L-erythro-4-Hydroxyglutamate:2-oxoglutarate aminotransferase, EC 2.6.1.1, 2.6.1.57, 2.6.1.27
   2-Oxoglutarate + (2S,4R)-2-amino-4-hydroxypentanedioate ⇌ L-Glutamate + (2R)-2-hydroxy-4-oxopentanedioate  (cytosol)
   Genes: JAAITA010000003_1_197 or JAAITA010000007_1_57

12. 4-hydroxyphenyllactate:NAD+ oxidoreductase, EC 1.1.1.110
   NAD + HPL ⇌ H+ + NADH + p-hydroxyphenylpyruvate  (cytosol)
   Genes: JAAITA010000021_1_24
   KEGG R03336; MetaNetX MNXR94842

13. (R)-3-(4-hydroxyphenyl)lactate:NAD+ 2-oxidoreductase, EC 1.1.1.110
   NAD + (R)-3-(4-Hydroxyphenyl)lactate ⇌ H+ + NADH + p-hydroxyphenylpyruvate  (cytosol)
   Genes: JAAITA010000021_1_24
   KEGG R03337; MetaNetX MNXR108103

14. 4-Hydroxyphenyllactate:NADP+ oxidoreductase, EC 1.1.1.110
   NADP + HPL ⇌ H+ + NADPH + p-hydroxyphenylpyruvate  (cytosol)
   Genes: JAAITA010000021_1_24
   KEGG R03338; MetaNetX MNXR108104

15. (R)-3-(4-hydroxyphenyl)lactate:NADP+ 2-oxidoreductase, EC 1.1.1.110
   NADP + (R)-3-(4-Hydroxyphenyl)lactate ⇌ H+ + NADPH + p-hydroxyphenylpyruvate  (cytosol)
   Genes: JAAITA010000021_1_24
   KEGG R03339; MetaNetX MNXR108105

16. Indolelactate:NAD+ oxidoreductase, EC 1.1.1.110
   NAD + Indolelactate ⇌ H+ + NADH + Indolepyruvate  (cytosol)
   Genes: JAAITA010000021_1_24
   KEGG R01971; MetaNetX MNXR107253

17. L-arogenate:2-oxoglutarate aminotransferase, EC 2.6.1.1, 2.6.1.57, 2.6.1.27
   Oxaloacetate + Pretyrosine ⇌ L-Aspartate + Prephenate  (cytosol)
   Genes: JAAITA010000003_1_197 or JAAITA010000007_1_57
   KEGG R01731; MetaNetX MNXR107146

18. Phenyllactate:NADP+ oxidoreductase, EC 1.1.1.110
   NADP + PLCT ⇌ H+ + NADPH + Phenylpyruvate  (cytosol)
   Genes: JAAITA010000021_1_24
   MetaNetX MNXR106956